A KEGG organism pathway
Organism: Methylomarinovum caldicuralii (Prokaryotes > Bacteria > other Gammaproteobacteria > Methylomarinovum) (part 3 of 6)
Projected from a reference pathway through KEGG orthologs, so not all of it need apply to this organism.

[Reaction sequence 31]
Step 4: Sulfite <=> Hydrogen sulfide. Hydrogen sulfide + 3 NADP+ + 3 H2O <=> Sulfite + 3 NADPH + 3 H+ (R00858, EC 1.8.1.2). Catalysed by sulfite reductase (NADPH) flavoprotein alpha-component: MIT9_P1081; sulfite reductase (NADPH) hemoprotein beta-component: MIT9_P2246.

[Reaction sequence 32]
Step 1: Pyruvate <=> (R)-2-Methylmalate. Acetyl-CoA + Pyruvate + H2O <=> (R)-2-Methylmalate + CoA (R07399, EC 2.3.3.21). Catalysed by (R)-citramalate synthase: MIT9_P2352.
Step 2: (R)-2-Methylmalate <=> 2-Methylmaleate. (R)-2-Methylmalate <=> 2-Methylmaleate + H2O (R03896, EC 4.2.1.35). Catalysed by 3-isopropylmalate/(R)-2-methylmalate dehydratase large subunit: MIT9_P1153; 3-isopropylmalate/(R)-2-methylmalate dehydratase small subunit: MIT9_P1154.
Step 3: 2-Methylmaleate <=> D-erythro-3-Methylmalate. 2-Methylmaleate + H2O <=> D-erythro-3-Methylmalate (R03898, EC 4.2.1.35). Catalysed by 3-isopropylmalate/(R)-2-methylmalate dehydratase large subunit: MIT9_P1153; 3-isopropylmalate/(R)-2-methylmalate dehydratase small subunit: MIT9_P1154.
Step 4: D-erythro-3-Methylmalate <=> 2-Oxobutanoate. 2-Oxobutanoate + CO2 + NADH + H+ <=> D-erythro-3-Methylmalate + NAD+ (R00994, EC 1.1.1.85). Catalysed by 3-isopropylmalate dehydrogenase: MIT9_P1155.

[Reaction sequence 33]
Step 1: 3-Methyl-2-oxobutanoic acid + Acetyl-CoA <=> alpha-Isopropylmalate. alpha-Isopropylmalate + CoA <=> Acetyl-CoA + 3-Methyl-2-oxobutanoic acid + H2O (R01213, EC 2.3.3.13). Catalysed by 2-isopropylmalate synthase: MIT9_P0532.
Step 2: alpha-Isopropylmalate => (2R,3S)-3-Isopropylmalate. alpha-Isopropylmalate <=> 2-Isopropylmaleate + H2O (R03968, EC 4.2.1.33). Catalysed by 3-isopropylmalate/(R)-2-methylmalate dehydratase large subunit: MIT9_P1153; 3-isopropylmalate/(R)-2-methylmalate dehydratase small subunit: MIT9_P1154. Then: (2R,3S)-3-Isopropylmalate <=> 2-Isopropylmaleate + H2O (R04001, EC 4.2.1.33). Catalysed by 3-isopropylmalate/(R)-2-methylmalate dehydratase large subunit: MIT9_P1153; 3-isopropylmalate/(R)-2-methylmalate dehydratase small subunit: MIT9_P1154.
Step 3: (2R,3S)-3-Isopropylmalate <=> 4-Methyl-2-oxopentanoate. (2R,3S)-3-Isopropylmalate + NAD+ <=> (2S)-2-Isopropyl-3-oxosuccinate + NADH + H+ (R04426, EC 1.1.1.85). Catalysed by 3-isopropylmalate dehydrogenase: MIT9_P1155. Then: 4-Methyl-2-oxopentanoate + CO2 <=> (2S)-2-Isopropyl-3-oxosuccinate (R01652). Non-enzymatic.

[Reaction sequence 34 (genes listed for only part of it)]
Step 1: Acetyl-CoA <=> Malonyl-CoA. ATP + Acetyl-CoA + HCO3- <=> ADP + Orthophosphate + Malonyl-CoA (R00742, EC 6.4.1.2). Catalysed by acetyl-CoA carboxylase, biotin carboxylase subunit: MIT9_P0246; acetyl-CoA carboxylase carboxyl transferase subunit alpha: MIT9_P0694; acetyl-CoA carboxylase carboxyl transferase subunit beta: MIT9_P2597; acetyl-CoA carboxylase biotin carboxyl carrier protein: MIT9_P0245.
Step 2: Malonyl-CoA <=> Malonyl-[acyl-carrier protein]. Malonyl-CoA + Acyl-carrier protein <=> CoA + Malonyl-[acyl-carrier protein] (R01626, EC 2.3.1.39). Catalysed by [acyl-carrier-protein] S-malonyltransferase: MIT9_P1864.
Step 3: From the substrate of step 1: Acetyl-CoA <=> Acetyl-[acyl-carrier protein]. Reaction R01624. No gene is listed for this step.
Step 4: Acetyl-[acyl-carrier protein] + Malonyl-[acyl-carrier protein] <=> Acetoacetyl-[acp]. Reaction R04355 (MIT9_P0426, MIT9_P1637, MIT9_P0403, MIT9_P1861), as in step 1 of reaction sequence 1.
Alternative to steps 3-4: Acetyl-CoA + Malonyl-[acyl-carrier protein] <=> Acetoacetyl-[acp]. Acetyl-CoA + Malonyl-[acyl-carrier protein] <=> Acetoacetyl-[acp] + CoA + CO2 (R10707, EC 2.3.1.180). Catalysed by 3-oxoacyl-[acyl-carrier-protein] synthase III: MIT9_P1865.

[Reaction sequence 35]
Step 1: D-Glucose 1-phosphate <=> dTDP-glucose. dTTP + D-Glucose 1-phosphate <=> Diphosphate + dTDP-glucose (R02328, EC 2.7.7.24). Catalysed by glucose-1-phosphate thymidylyltransferase: MIT9_P0902.
Step 2: dTDP-glucose <=> dTDP-4-oxo-6-deoxy-D-glucose. dTDP-glucose <=> dTDP-4-oxo-6-deoxy-D-glucose + H2O (R06513, EC 4.2.1.46). Catalysed by dTDP-glucose 4,6-dehydratase: MIT9_P0903.
Step 3: dTDP-4-oxo-6-deoxy-D-glucose <=> dTDP-4-dehydro-beta-L-rhamnose (R06514, EC 5.1.3.13). Catalysed by dTDP-4-dehydrorhamnose 3,5-epimerase: MIT9_P0899.
Step 4: dTDP-4-dehydro-beta-L-rhamnose <=> dTDP-L-rhamnose. dTDP-L-rhamnose + NADP+ <=> dTDP-4-dehydro-beta-L-rhamnose + NADPH + H+ (R02777, EC 1.1.1.133). Catalysed by dTDP-4-dehydrorhamnose reductase: MIT9_P0898.

[Reaction sequence 36 (genes listed for only part of it)]
Step 1: D-Glucose 1-phosphate <=> UDP-glucose. UTP + D-Glucose 1-phosphate <=> Diphosphate + UDP-glucose (R00289, EC 2.7.7.9). Catalysed by UTP--glucose-1-phosphate uridylyltransferase: MIT9_P0814.
Step 2: UDP-glucose <=> Amylose. Reaction R00292. No gene is listed for this step.
Step 3: From the substrate of step 1: D-Glucose 1-phosphate <=> ADP-glucose. ATP + D-Glucose 1-phosphate <=> Diphosphate + ADP-glucose (R00948, EC 2.7.7.27). Catalysed by glucose-1-phosphate adenylyltransferase: MIT9_P1299.
Step 4: ADP-glucose <=> Amylose. ADP-glucose + Amylose <=> ADP + Amylose (R02421, EC 2.4.1.21). Catalysed by starch synthase: MIT9_P1297.
Step 5: Amylose <=> Starch (R02110, EC 2.4.1.18). Catalysed by 1,4-alpha-glucan branching enzyme: MIT9_P1298.

[Reaction sequence 37]
Step 1: Octanoyl-[acp] <=> [Lipoyl-carrier protein E2]-N6-octanoyl-L-lysine. Octanoyl-[acp] + Lipoyl-carrier protein E2 <=> [Lipoyl-carrier protein E2]-N6-octanoyl-L-lysine + Acyl-carrier protein (R12427, EC 2.3.1.181). Catalysed by lipoyl(octanoyl) transferase: MIT9_P0342.
Step 2: [Lipoyl-carrier protein E2]-N6-octanoyl-L-lysine <=> Enzyme N6-(dihydrolipoyl)lysine. [Lipoyl-carrier protein E2]-N6-octanoyl-L-lysine + [Fe-S] cluster scaffold protein carrying a [4Fe-4S]2+ cluster + 2 S-Adenosyl-L-methionine + 2 Reduced [2Fe-2S] ferredoxin + 8 H+ <=> Enzyme N6-(dihydrolipoyl)lysine + [Fe-S] cluster scaffold protein + 2 Hydrogen sulfide + 4 Fe2+ + 2 L-Methionine + 2 5'-Deoxyadenosine + 2 Oxidized [2Fe-2S] ferredoxin (R12423, EC 2.8.1.8). Catalysed by lipoyl synthase: MIT9_P0343.
Step 3: From the substrate of step 1: Octanoyl-[acp] <=> [Glycine cleavage system H]-N6-octanoyl-L-lysine. Octanoyl-[acp] + Glycine cleavage system H <=> [Glycine cleavage system H]-N6-octanoyl-L-lysine + Acyl-carrier protein (R12428, EC 2.3.1.181). Catalysed by lipoyl(octanoyl) transferase: MIT9_P0342.
Step 4: [Glycine cleavage system H]-N6-octanoyl-L-lysine <=> Dihydrolipoylprotein. [Glycine cleavage system H]-N6-octanoyl-L-lysine + [Fe-S] cluster scaffold protein carrying a [4Fe-4S]2+ cluster + 2 S-Adenosyl-L-methionine + 2 Reduced [2Fe-2S] ferredoxin + 8 H+ <=> Dihydrolipoylprotein + [Fe-S] cluster scaffold protein + 2 Hydrogen sulfide + 4 Fe2+ + 2 L-Methionine + 2 5'-Deoxyadenosine + 2 Oxidized [2Fe-2S] ferredoxin (R12424, EC 2.8.1.8). Catalysed by lipoyl synthase: MIT9_P0343.

[Reaction sequence 38]
Step 1: 1,6-Anhydro-N-acetyl-beta-muramate <=> N-Acetylmuramic acid 6-phosphate. ATP + 1,6-Anhydro-N-acetyl-beta-muramate + H2O <=> ADP + N-Acetylmuramic acid 6-phosphate (R12755, EC 2.7.1.170). Catalysed by anhydro-N-acetylmuramic acid kinase: MIT9_P2376.
Step 2: N-Acetylmuramic acid 6-phosphate <=> N-Acetylmuramate. N-Acetylmuramic acid 6-phosphate + H2O <=> N-Acetylmuramate + Orthophosphate (R11785, EC 3.1.3.105). Catalysed by N-acetyl-D-muramate 6-phosphate phosphatase: MIT9_P0740.
Step 3: N-Acetylmuramate <=> N-Acetylmuramic acid alpha-1-phosphate. N-Acetylmuramate + ATP <=> N-Acetylmuramic acid alpha-1-phosphate + ADP (R11024, EC 2.7.1.221). Catalysed by N-acetylmuramate 1-kinase: MIT9_P2400.
Step 4: N-Acetylmuramic acid alpha-1-phosphate <=> UDP-N-acetylmuramate. N-Acetylmuramic acid alpha-1-phosphate + UTP <=> UDP-N-acetylmuramate + Diphosphate (R11025, EC 2.7.7.99). Catalysed by N-acetyl-alpha-D-muramate 1-phosphate uridylyltransferase: MIT9_P2399.

[Reaction sequence 39]
Step 1: 3-Phospho-D-glycerate <=> 3-Phosphonooxypyruvate. 3-Phospho-D-glycerate + NAD+ <=> 3-Phosphonooxypyruvate + NADH + H+ (R01513, EC 1.1.1.95). Catalysed by D-3-phosphoglycerate dehydrogenase / 2-oxoglutarate reductase: MIT9_P1143.
Step 2: 3-Phosphonooxypyruvate <=> O-Phospho-L-serine. O-Phospho-L-serine + 2-Oxoglutarate <=> 3-Phosphonooxypyruvate + L-Glutamate (R04173, EC 2.6.1.52). Catalysed by phosphoserine aminotransferase: MIT9_P1142.
Step 3: O-Phospho-L-serine <=> L-Serine. O-Phospho-L-serine + H2O <=> L-Serine + Orthophosphate (R00582, EC 3.1.3.3). Catalysed by phosphoserine phosphatase: MIT9_P0467.

[Reaction sequence 40]
Step 1: L-Glutamate <=> L-Glutamyl 5-phosphate. ATP + L-Glutamate <=> ADP + L-Glutamyl 5-phosphate (R00239, EC 2.7.2.11). Catalysed by glutamate 5-kinase: MIT9_P0667.
Step 2: L-Glutamyl 5-phosphate <=> L-Glutamate 5-semialdehyde. L-Glutamate 5-semialdehyde + Orthophosphate + NADP+ <=> L-Glutamyl 5-phosphate + NADPH + H+ (R03313, EC 1.2.1.41). Catalysed by glutamate-5-semialdehyde dehydrogenase: MIT9_P2299.
Step 3: L-Glutamate 5-semialdehyde <=> (S)-1-Pyrroline-5-carboxylate. L-Glutamate 5-semialdehyde <=> (S)-1-Pyrroline-5-carboxylate + H2O (R03314). Non-enzymatic.
Step 4: (S)-1-Pyrroline-5-carboxylate <=> L-Proline. L-Proline + NADP+ <=> (S)-1-Pyrroline-5-carboxylate + NADPH + H+ (R01251, EC 1.5.1.2). Catalysed by pyrroline-5-carboxylate reductase: MIT9_P2114.

[Reaction sequence 41]
Step 1: Phosphatidate <=> CDP-diacylglycerol. CTP + Phosphatidate <=> Diphosphate + CDP-diacylglycerol (R01799, EC 2.7.7.41). Catalysed by phosphatidate cytidylyltransferase: MIT9_P0521.
Step 2: CDP-diacylglycerol <=> Phosphatidylserine. CDP-diacylglycerol + L-Serine <=> CMP + Phosphatidylserine (R01800, EC 2.7.8.8). Catalysed by CDP-diacylglycerol---serine O-phosphatidyltransferase: MIT9_P0560.
Step 3: Phosphatidylserine <=> Phosphatidylethanolamine. Phosphatidylserine <=> Phosphatidylethanolamine + CO2 (R02055, EC 4.1.1.65). Catalysed by phosphatidylserine decarboxylase: MIT9_P0479.

[Reaction sequence 42]
Step 1: Carbamoyl phosphate + L-Ornithine <=> L-Citrulline. Carbamoyl phosphate + L-Ornithine <=> Orthophosphate + L-Citrulline (R01398, EC 2.1.3.3). Catalysed by ornithine carbamoyltransferase: MIT9_P2152.
Step 2: L-Citrulline + L-Aspartate <=> N-(L-Arginino)succinate. ATP + L-Citrulline + L-Aspartate <=> AMP + Diphosphate + N-(L-Arginino)succinate (R01954, EC 6.3.4.5). Catalysed by argininosuccinate synthase: MIT9_P1313.
Step 3: N-(L-Arginino)succinate <=> L-Arginine + Fumarate. N-(L-Arginino)succinate <=> Fumarate + L-Arginine (R01086, EC 4.3.2.1). Catalysed by argininosuccinate lyase: MIT9_P0861.

[Reaction sequence 43]
Step 1: UDP-N,N'-diacetylbacillosamine <=> 2,4-Diacetamido-2,4,6-trideoxy-D-mannopyranose. UDP-N,N'-diacetylbacillosamine + H2O <=> UDP + 2,4-Diacetamido-2,4,6-trideoxy-D-mannopyranose (R10187, EC 3.2.1.184). Catalysed by GDP/UDP-N,N'-diacetylbacillosamine 2-epimerase (hydrolysing): MIT9_P1307.
Step 2: 2,4-Diacetamido-2,4,6-trideoxy-D-mannopyranose <=> N,N'-Diacetyllegionaminate. 2,4-Diacetamido-2,4,6-trideoxy-D-mannopyranose + Phosphoenolpyruvate + H2O <=> N,N'-Diacetyllegionaminate + Orthophosphate (R10304, EC 2.5.1.101). Catalysed by N,N'-diacetyllegionaminate synthase: MIT9_P1308.
Step 3: N,N'-Diacetyllegionaminate <=> CMP-N,N'-diacetyllegionaminate. CTP + N,N'-Diacetyllegionaminate <=> CMP-N,N'-diacetyllegionaminate + Diphosphate (R10182, EC 2.7.7.82). Catalysed by CMP-N,N'-diacetyllegionaminic acid synthase: MIT9_P1305.

[Reaction sequence 44]
Step 1: D-Fructose 6-phosphate <=> D-Mannose 6-phosphate. D-Mannose 6-phosphate <=> D-Fructose 6-phosphate (R00772, EC 5.3.1.8). Catalysed by mannose-6-phosphate isomerase: MIT9_P0287; mannose-1-phosphate guanylyltransferase / mannose-6-phosphate isomerase: MIT9_P1475.
Step 2: D-Mannose 6-phosphate <=> D-Mannose 1-phosphate (R01818, EC 5.4.2.8). Catalysed by phosphomannomutase: MIT9_P2373; phosphomannomutase / phosphoglucomutase: MIT9_P2259.
Step 3: D-Mannose 1-phosphate <=> GDP-mannose. GTP + D-Mannose 1-phosphate <=> Diphosphate + GDP-mannose (R00885, EC 2.7.7.13). Catalysed by mannose-1-phosphate guanylyltransferase / mannose-6-phosphate isomerase: MIT9_P1475.

[Reaction sequence 45]
Step 1: L-Glutamate <=> gamma-L-Glutamyl-L-cysteine. ATP + L-Glutamate + L-Cysteine <=> ADP + Orthophosphate + gamma-L-Glutamyl-L-cysteine (R00894, EC 6.3.2.2). Catalysed by glutamate---cysteine ligase: MIT9_P0075; glutamate---cysteine ligase / carboxylate-amine ligase: MIT9_P1043.
Step 2: gamma-L-Glutamyl-L-cysteine <=> Glutathione. ATP + gamma-L-Glutamyl-L-cysteine + Glycine <=> ADP + Orthophosphate + Glutathione (R00497, EC 6.3.2.3). Catalysed by glutathione synthase: MIT9_P0963.

[Reaction sequence 46]
Step 1: Methane <=> Methanol. Methane + Hydroquinone + Oxygen <=> Methanol + Quinone + H2O (R09518, EC 1.14.18.3). Catalysed by methane monooxygenase subunit A: MIT9_P0452, MIT9_P0923; methane/ammonia monooxygenase subunit B: MIT9_P0451, MIT9_P0924; methane/ammonia monooxygenase subunit C: MIT9_P0453, MIT9_P0642, MIT9_P0922, MIT9_P1976.
Step 2: Methanol <=> Formaldehyde. Methanol + 2 Ferricytochrome cL <=> Formaldehyde + 2 Ferrocytochrome cL + 2 H+ (R01146, EC 1.1.2.10, 1.1.2.7). Catalysed by methanol dehydrogenase (cytochrome c) subunit 1: MIT9_P2082; methanol dehydrogenase (cytochrome c) subunit 2: MIT9_P2079; lanthanide-dependent methanol dehydrogenase: MIT9_P2026.

[Reaction sequence 47]
Step 1: GDP-mannose <=> GDP-4-dehydro-6-deoxy-D-mannose. GDP-mannose <=> GDP-4-dehydro-6-deoxy-D-mannose + H2O (R00888, EC 4.2.1.47). Catalysed by GDPmannose 4,6-dehydratase: MIT9_P1849.
Step 2: GDP-4-dehydro-6-deoxy-D-mannose <=> GDP-L-fucose. GDP-L-fucose + NADP+ <=> GDP-4-dehydro-6-deoxy-D-mannose + NADPH + H+ (R05692, EC 1.1.1.271). Catalysed by GDP-L-fucose synthase: MIT9_P1848.

[Reaction sequence 48]
Step 1: UDP-glucose <=> UDP-glucuronate. UDP-glucose + H2O + 2 NAD+ <=> UDP-glucuronate + 2 NADH + 2 H+ (R00286, EC 1.1.1.22). Catalysed by UDPglucose 6-dehydrogenase: MIT9_P1687.
Step 2: UDP-glucuronate <=> UDP-D-galacturonate (R01385, EC 5.1.3.6). Catalysed by UDP-glucuronate 4-epimerase: MIT9_P2235.

[Reaction sequence 49 (genes listed for only part of it)]
Step 1: beta-D-Glucose 6-phosphate <=> D-Glucono-1,5-lactone 6-phosphate. Reaction R02736 (MIT9_P0692), as in step 1 of reaction sequence 21. Alternatively: Reaction R10907 (MIT9_P0692), as in step 1 of reaction sequence 21.
Step 2: D-Glucono-1,5-lactone 6-phosphate <=> 6-Phospho-D-gluconate. Reaction R02035 (MIT9_P0004), as in step 2 of reaction sequence 21.
Step 3: 6-Phospho-D-gluconate <=> D-Ribulose 5-phosphate. Reaction R01528 (MIT9_P1472), as in step 3 of reaction sequence 21. Alternatively: Reaction R10221 (MIT9_P1472), as in step 3 of reaction sequence 21.
Step 4: D-Ribulose 5-phosphate <=> D-Xylulose 5-phosphate (R01529, EC 5.1.3.1). Catalysed by ribulose-phosphate 3-epimerase: MIT9_P0835, MIT9_P1259.
Step 5: From the product of step 3: D-Ribulose 5-phosphate <=> D-Ribose 5-phosphate. D-Ribose 5-phosphate <=> D-Ribulose 5-phosphate (R01056, EC 5.3.1.6). Catalysed by ribose 5-phosphate isomerase A: MIT9_P0662, MIT9_P1520.
Step 6: D-Ribose 5-phosphate + D-Xylulose 5-phosphate <=> Sedoheptulose 7-phosphate + D-Glyceraldehyde 3-phosphate. Sedoheptulose 7-phosphate + D-Glyceraldehyde 3-phosphate <=> D-Ribose 5-phosphate + D-Xylulose 5-phosphate (R01641, EC 2.2.1.1). Catalysed by transketolase: MIT9_P2136.
Step 7: Sedoheptulose 7-phosphate + D-Glyceraldehyde 3-phosphate <=> D-Erythrose 4-phosphate + D-Fructose 6-phosphate. Reaction R08575. No gene is listed for this step.
Step 8: D-Erythrose 4-phosphate + D-Xylulose 5-phosphate <=> D-Fructose 6-phosphate + D-Glyceraldehyde 3-phosphate. D-Fructose 6-phosphate + D-Glyceraldehyde 3-phosphate <=> D-Erythrose 4-phosphate + D-Xylulose 5-phosphate (R01067, EC 2.2.1.1). Catalysed by transketolase: MIT9_P2136.
Step 9: D-Fructose 6-phosphate <=> alpha-D-Glucose 6-phosphate. Reaction R13199 (MIT9_P0005), as in step 2 of reaction sequence 5.
Step 10: alpha-D-Glucose 6-phosphate <=> beta-D-Glucose 6-phosphate (R02739, EC 5.3.1.9). Catalysed by glucose-6-phosphate isomerase: MIT9_P0005.

[Reaction sequence 50 (genes listed for only part of it)]
Step 1: CO2 + D-Ribulose 1,5-bisphosphate <=> 3-Phospho-D-glycerate. Reaction R00024. No gene is listed for this step.
Step 2: 3-Phospho-D-glycerate <=> 3-Phospho-D-glyceroyl phosphate. Reaction R01512 (MIT9_P2002), as in step 7 of reaction sequence 5.
Step 3: 3-Phospho-D-glyceroyl phosphate <=> D-Glyceraldehyde 3-phosphate. Reaction R01061 (MIT9_P2139), as in step 6 of reaction sequence 5.
Step 4: D-Glyceraldehyde 3-phosphate <=> Glycerone phosphate. Reaction R01015 (MIT9_P0448), as in step 5 of reaction sequence 5.
Step 5: D-Glyceraldehyde 3-phosphate + Glycerone phosphate <=> D-Fructose 1,6-bisphosphate. Reaction R01068 (MIT9_P2134, MIT9_P2135), as in step 4 of reaction sequence 5.
Step 6: D-Fructose 1,6-bisphosphate <=> D-Fructose 6-phosphate. D-Fructose 1,6-bisphosphate + H2O <=> D-Fructose 6-phosphate + Orthophosphate (R00762, EC 3.1.3.11). Catalysed by fructose-1,6-bisphosphatase I: MIT9_P2137.
Step 7: D-Fructose 6-phosphate + D-Glyceraldehyde 3-phosphate <=> D-Erythrose 4-phosphate + D-Xylulose 5-phosphate. Reaction R01067 (MIT9_P2136), as in step 8 of reaction sequence 49.
Step 8: D-Erythrose 4-phosphate + Glycerone phosphate <=> Sedoheptulose 1,7-bisphosphate. Sedoheptulose 1,7-bisphosphate <=> Glycerone phosphate + D-Erythrose 4-phosphate (R01829, EC 4.1.2.13). Catalysed by fructose-bisphosphate aldolase, class II: MIT9_P2134, MIT9_P2135.
Step 9: From the product of step 7: D-Erythrose 4-phosphate + D-Fructose 6-phosphate <=> Sedoheptulose 7-phosphate + D-Glyceraldehyde 3-phosphate. Reaction R08575. No gene is listed for this step.
Step 10: From the product of step 8: Sedoheptulose 1,7-bisphosphate <=> Sedoheptulose 7-phosphate. Reaction R01845. No gene is listed for this step.
Step 11: Sedoheptulose 7-phosphate + D-Glyceraldehyde 3-phosphate <=> D-Ribose 5-phosphate + D-Xylulose 5-phosphate. Reaction R01641 (MIT9_P2136), as in step 6 of reaction sequence 49.
Step 12: D-Ribose 5-phosphate <=> D-Ribulose 5-phosphate. Reaction R01056 (MIT9_P0662, MIT9_P1520), as in step 5 of reaction sequence 49.
Step 13: From the product of step 11: D-Xylulose 5-phosphate <=> D-Ribulose 5-phosphate. Reaction R01529 (MIT9_P0835, MIT9_P1259), as in step 4 of reaction sequence 49.
Step 14: D-Ribulose 5-phosphate <=> D-Ribulose 1,5-bisphosphate. Reaction R01523. No gene is listed for this step.

[Reaction sequence 51 (genes listed for only part of it)]
Step 1: L-Methionine <=> S-Adenosyl-L-methionine. Orthophosphate + Diphosphate + S-Adenosyl-L-methionine <=> ATP + L-Methionine + H2O (R00177, EC 2.5.1.6). Catalysed by S-adenosylmethionine synthetase: MIT9_P0054, MIT9_P0211.
Step 2: S-Adenosyl-L-methionine <=> S-Adenosylmethioninamine. S-Adenosyl-L-methionine + H+ <=> S-Adenosylmethioninamine + CO2 (R00178, EC 4.1.1.50). Catalysed by S-adenosylmethionine decarboxylase: MIT9_P0930.
Step 3: S-Adenosylmethioninamine <=> 5'-Methylthioadenosine. S-Adenosylmethioninamine + Putrescine <=> 5'-Methylthioadenosine + Spermidine (R01920, EC 2.5.1.16). Catalysed by spermidine synthase: MIT9_P0953.
Step 4: 5'-Methylthioadenosine <=> 5-Methylthio-D-ribose. 5'-Methylthioadenosine + H2O <=> Adenine + 5-Methylthio-D-ribose (R01401, EC 3.2.2.9). Catalysed by adenosylhomocysteine nucleosidase: MIT9_P1118.
Step 5: 5-Methylthio-D-ribose <=> S-Methyl-5-thio-D-ribose 1-phosphate. Reaction R04143. No gene is listed for this step.
Alternative to steps 4-5: 5'-Methylthioadenosine <=> S-Methyl-5-thio-D-ribose 1-phosphate. 5'-Methylthioadenosine + Orthophosphate <=> Adenine + S-Methyl-5-thio-D-ribose 1-phosphate (R01402, EC 2.4.2.28). Catalysed by purine-nucleoside/S-methyl-5'-thioadenosine phosphorylase / adenosine deaminase: MIT9_P2529.
Step 6: S-Methyl-5-thio-D-ribose 1-phosphate <=> S-Methyl-5-thio-D-ribulose 1-phosphate (R04420, EC 5.3.1.23). Catalysed by methylthioribose-1-phosphate isomerase: MIT9_P0737.
Step 7: S-Methyl-5-thio-D-ribulose 1-phosphate <=> 2,3-Diketo-5-methylthiopentyl-1-phosphate. S-Methyl-5-thio-D-ribulose 1-phosphate <=> 2,3-Diketo-5-methylthiopentyl-1-phosphate + H2O (R07392, EC 4.2.1.109). Catalysed by methylthioribulose-1-phosphate dehydratase: MIT9_P2033.
Step 8: 2,3-Diketo-5-methylthiopentyl-1-phosphate <=> 2-Hydroxy-3-keto-5-methylthiopentenyl-1-phosphate. Reaction R07393. No gene is listed for this step.
Step 9: 2-Hydroxy-3-keto-5-methylthiopentenyl-1-phosphate <=> 1,2-Dihydroxy-5-(methylthio)pent-1-en-3-one. Reaction R07394. No gene is listed for this step.
Alternative to steps 8-9: 2,3-Diketo-5-methylthiopentyl-1-phosphate <=> 1,2-Dihydroxy-5-(methylthio)pent-1-en-3-one. 2,3-Diketo-5-methylthiopentyl-1-phosphate + H2O <=> 1,2-Dihydroxy-5-(methylthio)pent-1-en-3-one + Orthophosphate (R07395, EC 3.1.3.77). Catalysed by enolase-phosphatase E1: MIT9_P2031.
Step 10: 1,2-Dihydroxy-5-(methylthio)pent-1-en-3-one <=> 4-Methylthio-2-oxobutanoic acid. 1,2-Dihydroxy-5-(methylthio)pent-1-en-3-one + Oxygen <=> 4-Methylthio-2-oxobutanoic acid + Formate (R07364, EC 1.13.11.54). Catalysed by 1,2-dihydroxy-3-keto-5-methylthiopentene dioxygenase: MIT9_P2032.
Step 11: 4-Methylthio-2-oxobutanoic acid => L-Methionine. Reaction R07396 or R12507. No gene is listed for this step.

[Reaction sequence 52 (genes listed for only part of it)]
Step 1: GTP <=> 2,5-Diamino-6-(5-phospho-D-ribosylamino)pyrimidin-4(3H)-one. GTP + 4 H2O <=> Formate + 2,5-Diamino-6-(5-phospho-D-ribosylamino)pyrimidin-4(3H)-one + 2 Orthophosphate (R00425, EC 3.5.4.25). Catalysed by 3,4-dihydroxy 2-butanone 4-phosphate synthase / GTP cyclohydrolase II: MIT9_P1392.
Step 2: 2,5-Diamino-6-(5-phospho-D-ribosylamino)pyrimidin-4(3H)-one <=> 5-Amino-6-(5'-phosphoribosylamino)uracil. 2,5-Diamino-6-(5-phospho-D-ribosylamino)pyrimidin-4(3H)-one + H2O <=> 5-Amino-6-(5'-phosphoribosylamino)uracil + Ammonia (R03459, EC 3.5.4.26). Catalysed by diaminohydroxyphosphoribosylaminopyrimidine deaminase / 5-amino-6-(5-phosphoribosylamino)uracil reductase: MIT9_P1390.
Step 3: 5-Amino-6-(5'-phosphoribosylamino)uracil <=> 5-Amino-6-(5'-phospho-D-ribitylamino)uracil. 5-Amino-6-(5'-phospho-D-ribitylamino)uracil + NADP+ <=> 5-Amino-6-(5'-phosphoribosylamino)uracil + NADPH + H+ (R03458, EC 1.1.1.193). Catalysed by diaminohydroxyphosphoribosylaminopyrimidine deaminase / 5-amino-6-(5-phosphoribosylamino)uracil reductase: MIT9_P1390.
Step 4: 5-Amino-6-(5'-phospho-D-ribitylamino)uracil <=> 5-Amino-6-(1-D-ribitylamino)uracil. Reaction R07280. No gene is listed for this step.
Step 5: New starting compound: D-Ribulose 5-phosphate <=> L-3,4-Dihydroxybutan-2-one 4-phosphate. D-Ribulose 5-phosphate <=> L-3,4-Dihydroxybutan-2-one 4-phosphate + Formate (R07281, EC 4.1.99.12). Catalysed by 3,4-dihydroxy 2-butanone 4-phosphate synthase / GTP cyclohydrolase II: MIT9_P1392.
Step 6: 5-Amino-6-(1-D-ribitylamino)uracil + L-3,4-Dihydroxybutan-2-one 4-phosphate <=> 6,7-Dimethyl-8-(D-ribityl)lumazine. 5-Amino-6-(1-D-ribitylamino)uracil + L-3,4-Dihydroxybutan-2-one 4-phosphate <=> 6,7-Dimethyl-8-(D-ribityl)lumazine + 2 H2O + Orthophosphate (R04457, EC 2.5.1.78). Catalysed by 6,7-dimethyl-8-ribityllumazine synthase: MIT9_P1393.
Step 7: 6,7-Dimethyl-8-(D-ribityl)lumazine <=> Riboflavin. 2 6,7-Dimethyl-8-(D-ribityl)lumazine <=> Riboflavin + 5-Amino-6-(1-D-ribitylamino)uracil (R00066, EC 2.5.1.9). Catalysed by riboflavin synthase: MIT9_P1391.
Step 8: Riboflavin <=> FMN. ATP + Riboflavin <=> ADP + FMN (R00549, EC 2.7.1.26). Catalysed by riboflavin kinase / FMN adenylyltransferase: MIT9_P1798.
Step 9: FMN <=> FAD. ATP + FMN <=> Diphosphate + FAD (R00161, EC 2.7.7.2). Catalysed by riboflavin kinase / FMN adenylyltransferase: MIT9_P1798.

[Reaction sequence 53 (genes listed for only part of it)]
Step 1: Chorismate <=> 4-Hydroxybenzoate. 4-Hydroxybenzoate + Pyruvate <=> Chorismate (R01302, EC 4.1.3.40). Catalysed by chorismate lyase: MIT9_P1998.
Step 2: 4-Hydroxybenzoate + all-trans-Polyprenyl diphosphate <=> 4-Hydroxy-3-polyprenylbenzoate. all-trans-Polyprenyl diphosphate + 4-Hydroxybenzoate <=> 4-Hydroxy-3-polyprenylbenzoate + Diphosphate (R05000, EC 2.5.1.39). Catalysed by 4-hydroxybenzoate polyprenyltransferase: MIT9_P1997.
Step 3: 4-Hydroxy-3-polyprenylbenzoate <=> 2-Polyprenylphenol. 2-Polyprenylphenol + CO2 <=> 4-Hydroxy-3-polyprenylbenzoate (R04985, EC 4.1.1.98). Catalysed by 4-hydroxy-3-polyprenylbenzoate decarboxylase: MIT9_P2415; flavin prenyltransferase: MIT9_P0977.
Step 4: 2-Polyprenylphenol <=> 2-Polyprenyl-6-hydroxyphenol. Reaction R08768. No gene is listed for this step.
Step 5: 2-Polyprenyl-6-hydroxyphenol <=> 2-Polyprenyl-6-methoxyphenol. 2-Polyprenyl-6-hydroxyphenol + S-Adenosyl-L-methionine <=> 2-Polyprenyl-6-methoxyphenol + S-Adenosyl-L-homocysteine (R08769, EC 2.1.1.222). Catalysed by 2-polyprenyl-6-hydroxyphenyl methylase / 3-demethylubiquinone-9 3-methyltransferase: MIT9_P0739.
Step 6: 2-Polyprenyl-6-methoxyphenol <=> 2-Methoxy-6-all-trans-polyprenyl-1,4-benzoquinol. 2-Polyprenyl-6-methoxyphenol + Oxygen <=> 2-Methoxy-6-all-trans-polyprenyl-1,4-benzoquinol + H2O (R12658, EC 1.14.13.-). Catalysed by 2-octaprenyl-6-methoxyphenol hydroxylase: MIT9_P0656.
Step 7: 2-Methoxy-6-all-trans-polyprenyl-1,4-benzoquinol <=> 5-Methoxy-2-methyl-3-(all-trans-polyprenyl)benzene-1,4-diol. S-Adenosyl-L-methionine + 2-Methoxy-6-all-trans-polyprenyl-1,4-benzoquinol <=> S-Adenosyl-L-homocysteine + 5-Methoxy-2-methyl-3-(all-trans-polyprenyl)benzene-1,4-diol (R09737, EC 2.1.1.201). Catalysed by demethylmenaquinone methyltransferase / 2-methoxy-6-polyprenyl-1,4-benzoquinol methylase: MIT9_P0052.
Step 8: 5-Methoxy-2-methyl-3-(all-trans-polyprenyl)benzene-1,4-diol <=> 3-Demethylubiquinol. 5-Methoxy-2-methyl-3-(all-trans-polyprenyl)benzene-1,4-diol + Reduced acceptor + Oxygen <=> 3-Demethylubiquinol + Acceptor + H2O (R12067, EC 1.14.99.60). Catalysed by 3-demethoxyubiquinol 3-hydroxylase: MIT9_P0461.
Step 9: 3-Demethylubiquinol <=> Ubiquinol. S-Adenosyl-L-methionine + 3-Demethylubiquinol <=> S-Adenosyl-L-homocysteine + Ubiquinol (R12657, EC 2.1.1.64). Catalysed by 2-polyprenyl-6-hydroxyphenyl methylase / 3-demethylubiquinone-9 3-methyltransferase: MIT9_P0739.

[Reaction sequence 54 (genes listed for only part of it)]
Step 1: D-Glyceraldehyde 3-phosphate + Pyruvate <=> 1-Deoxy-D-xylulose 5-phosphate. Pyruvate + D-Glyceraldehyde 3-phosphate <=> 1-Deoxy-D-xylulose 5-phosphate + CO2 (R05636, EC 2.2.1.7). Catalysed by 1-deoxy-D-xylulose-5-phosphate synthase: MIT9_P1125.
Step 2: 1-Deoxy-D-xylulose 5-phosphate <=> 2-C-Methyl-D-erythritol 4-phosphate. 2-C-Methyl-D-erythritol 4-phosphate + NADP+ <=> 1-Deoxy-D-xylulose 5-phosphate + NADPH + H+ (R05688, EC 1.1.1.267). Catalysed by 1-deoxy-D-xylulose-5-phosphate reductoisomerase: MIT9_P0520.
Step 3: 2-C-Methyl-D-erythritol 4-phosphate <=> 4-(Cytidine 5'-diphospho)-2-C-methyl-D-erythritol. 2-C-Methyl-D-erythritol 4-phosphate + CTP <=> 4-(Cytidine 5'-diphospho)-2-C-methyl-D-erythritol + Diphosphate (R05633, EC 2.7.7.60). Catalysed by 2-C-methyl-D-erythritol 4-phosphate cytidylyltransferase: MIT9_P1874.
Step 4: 4-(Cytidine 5'-diphospho)-2-C-methyl-D-erythritol <=> 2-Phospho-4-(cytidine 5'-diphospho)-2-C-methyl-D-erythritol. 4-(Cytidine 5'-diphospho)-2-C-methyl-D-erythritol + ATP <=> 2-Phospho-4-(cytidine 5'-diphospho)-2-C-methyl-D-erythritol + ADP (R05634, EC 2.7.1.148). Catalysed by 4-diphosphocytidyl-2-C-methyl-D-erythritol kinase: MIT9_P0126.
Step 5: 2-Phospho-4-(cytidine 5'-diphospho)-2-C-methyl-D-erythritol <=> 2-C-Methyl-D-erythritol 2,4-cyclodiphosphate. 2-Phospho-4-(cytidine 5'-diphospho)-2-C-methyl-D-erythritol <=> 2-C-Methyl-D-erythritol 2,4-cyclodiphosphate + CMP (R05637, EC 4.6.1.12). Catalysed by 2-C-methyl-D-erythritol 2,4-cyclodiphosphate synthase: MIT9_P1873.
Step 6: 2-C-Methyl-D-erythritol 2,4-cyclodiphosphate <=> 1-Hydroxy-2-methyl-2-butenyl 4-diphosphate. 2-C-Methyl-D-erythritol 2,4-cyclodiphosphate + 2 Reduced ferredoxin <=> 1-Hydroxy-2-methyl-2-butenyl 4-diphosphate + H2O + 2 Oxidized ferredoxin (R08689, EC 1.17.7.1). Catalysed by (E)-4-hydroxy-3-methylbut-2-enyl-diphosphate synthase: MIT9_P2593. Alternatively: 1-Hydroxy-2-methyl-2-butenyl 4-diphosphate + H2O + Oxidized flavodoxin <=> 2-C-Methyl-D-erythritol 2,4-cyclodiphosphate + Reduced flavodoxin (R10859, EC 1.17.7.3). Catalysed by (E)-4-hydroxy-3-methylbut-2-enyl-diphosphate synthase: MIT9_P2593.
Step 7: 1-Hydroxy-2-methyl-2-butenyl 4-diphosphate <=> Isopentenyl diphosphate. 1-Hydroxy-2-methyl-2-butenyl 4-diphosphate + 2 Reduced ferredoxin + 2 H+ <=> Isopentenyl diphosphate + 2 Oxidized ferredoxin + H2O (R05884, EC 1.17.7.4). Catalysed by 4-hydroxy-3-methylbut-2-en-1-yl diphosphate reductase: MIT9_P0365.
Step 8: Isopentenyl diphosphate <=> Dimethylallyl diphosphate. Reaction R01123. No gene is listed for this step.

[Reaction sequence 55 (genes listed for only part of it)]
Step 1: Acetyl-CoA <=> Pyruvate. Reaction R01196 or R10866. No gene is listed for this step.
Step 2: Pyruvate <=> Phosphoenolpyruvate. ATP + Pyruvate + H2O <=> AMP + Phosphoenolpyruvate + Orthophosphate (R00199, EC 2.7.9.2). Catalysed by pyruvate, water dikinase: MIT9_P2189.
Step 3: Phosphoenolpyruvate <=> Oxaloacetate. Reaction R00345. No gene is listed for this step.
Alternative to steps 2-3: Pyruvate <=> Oxaloacetate. ATP + Pyruvate + HCO3- <=> ADP + Orthophosphate + Oxaloacetate (R00344, EC 6.4.1.1). Catalysed by pyruvate carboxylase subunit A: MIT9_P2390; pyruvate carboxylase subunit B: MIT9_P2391.
Step 4: Oxaloacetate <=> (S)-Malate. Reaction R00342 (MIT9_P0372), as in step 10 of reaction sequence 6.
Step 5: (S)-Malate <=> Fumarate. Reaction R01082 (MIT9_P2523), as in step 9 of reaction sequence 6.

This pathway is Metabolic pathways - Methylomarinovum caldicuralii.
KEGG pathway mcau01100
